Oxidative phosphate pentose cycle in an organism or community that the file does not name
Subsystem of Model Exported from COBRA Toolbox (emilpaulitz/PCM), a genome-scale metabolic model of an organism or community that the file does not name. It holds 8 reactions and 10 genes.

1. alpha-D-Glucose 6-phosphate ketol-isomerase, EC 5.3.1.9, 5.1.3.15
   alpha-D-Glucose 6-phosphate <-> 2 H+, proton + beta-D-glucose 6-phosphate  (chloroplast)
   Genes: ATTaz_0_4G31700

2. D-xylulose-5-phosphate:thiamin diphosphate glycolaldehydetransferase;, EC 2.2.1.1
   ThPP, Thiamine pyrophosphate + 2 H+, proton + Xylulose 5-phosphate <-> Glyceraldehyde 3-phosphate + alpha,beta-Dihydroxyethyl-TPP  (chloroplast)
   Genes: ATTaz_0_2G44220 or ATTaz_0_3G55900

3. sedoheptulose-7-phosphate:D-glyceraldehyde-3-phosphate glyceronetransferase, EC 2.2.1.2
   2 H+, proton + Glyceraldehyde 3-phosphate + Sedoheptulose 7-phosphate <-> D-Fructose 6-phosphate + Erythrose 4-phosphate  (chloroplast)
   Genes: ATTaz_0_5G21290

4. alpha-D-Glucose 6-phosphate ketol-isomerase, EC 5.3.1.9
   alpha-D-Glucose 6-phosphate <-> D-Fructose 6-phosphate  (chloroplast)
   Genes: ATTaz_0_4G31700

5. D-sedoheptulose-7-phosphate:thiamin diphosphate glycolaldehydetransferase, EC 2.2.1.1
   ThPP, Thiamine pyrophosphate + 2 H+, proton + Sedoheptulose 7-phosphate <-> D-Ribose 5-phosphate + alpha,beta-Dihydroxyethyl-TPP  (chloroplast)
   Genes: ATTaz_0_2G44220 or ATTaz_0_3G55900

6. D-ribose-5-phosphate aldose-ketose-isomerase, EC 5.3.1.6
   D-Ribose 5-phosphate <-> Ribulose 5-phosphate  (chloroplast)
   Genes: ATTaz_0_3G13950

7. D-Ribulose-5-phosphate 3-epimerase, EC 5.1.3.1
   Ribulose 5-phosphate <-> Xylulose 5-phosphate  (chloroplast)
   Genes: ATTaz_0_5G59840

8. beta-D-glucose-6-phosphate:NADP+ 1-oxoreductase, EC 1.1.1.49
   NADP+ + beta-D-glucose 6-phosphate -> NADPH + H+, proton + Glucono-delta-lactone-6-phosphate  (chloroplast)
   Genes: ATTaz_0_1G18150 or ATTaz_0_1G32190 or ATTaz_0_5G21000 or ATTaz_0_5G35920